Reactions with no subsystem in an organism or community that the file does not name (part 4 of 6)
Subsystem of Acinetobacter (asaldivar93/cobra), a genome-scale metabolic model of an organism or community that the file does not name. It holds 1235 reactions and 2823 genes.

586. _3_ISOPROPYLMALISOM_RXN
   3-Carboxy-3-hydroxy-4-methylpentanoate ⇌ 2-Isopropylmaleate + H2O  (cytosol)
   Genes: G-9233 or G-9232 or G-10404 or G-10403 or G-14983

587. _RXN_8991
   2-Isopropylmaleate + H2O ⇌ 3-Carboxy-2-hydroxy-4-methylpentanoate  (cytosol)
   Genes: G-9233 or G-9232 or G-10404 or G-10403

588. _3_ISOPROPYLMALDEHYDROG_RXN
   3-Carboxy-2-hydroxy-4-methylpentanoate + NAD+ ⇌ 3-Carboxy-4-methyl-2-oxopentanoate + NADH + H+  (cytosol)
   Genes: YCL018W or AT5G14200 or G-9234 or G-10405 or G-16018 or G6986 or EG11577

589. _RXN_7800
   H+ + 3-Carboxy-4-methyl-2-oxopentanoate → 4-Methyl-2-oxopentanoate + CO2  (cytosol)
   Genes: YCL018W or AT5G14200 or G-9234 or G-10405 or G-16018 or G6986 or EG11577

590. _ACETOLACTATE_DECARBOXYLASE_RXN
   H+ + (S)-2-Acetolactate → R Acetoin + CO2  (cytosol)
   Genes: G-6681 or G-6682 or G-15409

591. _VALINE_PYRUVATE_AMINOTRANSFER_RXN
   Pyruvate + L-Valine → L-Alanine + 3-Methyl-2-oxobutanoate  (cytosol)
   Genes: EG10107

592. _RXN_12735
   (4S)-4-hydroxy-2-ketohexanoate ⇌ Pyruvate + Propanal  (cytosol)
   Genes: G-14734 or G-14748 or G185E-7811

593. _RXN_13198
   Propanal + NADH + H+ → 1-Propanol + NAD+  (cytosol)
   Genes: STM2052 or G3O-32155

594. _RXN_12736
   Propanal + CoA + NAD+ → Propanoyl-CoA + NADH + H+  (cytosol)
   Genes: G-14733 or G-14749 or G185E-7812 or STM2051

595. _BM_Intracellular_Metabolites
   1e-06 D-Ribose 5-phosphate + 1e-06 1,6-di-O-phosphono-beta-D-fructofuranose + 3e-06 Beta-D-Fructose 6-phosphate + 3e-06 Glyceraldehyde 3-phosphate + 1.5e-07 6-Phospho-D-gluconate + 3e-09 2-Dehydro-3-deoxy-D-gluconate 6-phosphate + 6e-06 3-Phospho-D-glycerate + 5e-06 Phosphoenolpyruvate + 1.5e-05 Pyruvate + 1e-07 Acetyl-CoA + 2e-06 Succinate + 4e-06 L-Malate + 1e-06 Fumarate + 1e-06 Citrate + 1e-06 (R)-Glycerate + 2.9e-05 Diphosphate → Intracellular_Metabolites  (cytosol)

596. _SUCCCOASYN_RXN
   Succinate + CoA + ATP ⇌ Succinyl-CoA + ADP + Phosphate  (cytosol)
   Genes: G-10133 or G-10132 or G-10138 or G-10137 or HS08877 or HS06116 or G185E-5106 or G185E-5107 or G-18025 or G-18026 or EG10981 or EG10982

597. _METHYLMALONYL_COA_MUT_RXN
   Succinyl-CoA ⇌ (R)-Methylmalonyl-CoA  (cytosol)
   Genes: G-9958 or G-9957 or G-10362 or G-10487 or G-10486 or G-15077 or G-15078 or HS07322 or EG11444

598. _RXN_3641
   3-Oxoadipyl-CoA + CoA ⇌ Succinyl-CoA + Acetyl-CoA  (cytosol)
   Genes: G-2292 or G-9823 or G-12263 or G6718

599. _PHOSACETYLTRANS_RXN
   Phosphate + Acetyl-CoA ⇌ Acetyl phosphate + CoA  (cytosol)
   Genes: G-102 or G-357 or G-228 or G-153 or G-2721 or G-9946 or G-10258 or G-12228 or STM2047 or GIO2-991 or EG20173 or G7288

600. _RXN_2364
   2-sulfoacetaldehyde + Phosphate ⇌ H+ + Acetyl phosphate + Sulfite  (cytosol)
   Genes: XSC or G-2681 or G-2722 or G-2724 or G-12229

601. _1848_RXN
   3'-Phosphoadenylyl sulfate + Reduced thioredoxin ⇌ Adenosine 3',5'-bisphosphate + Oxidized thioredoxin + 2 H+ + Sulfite  (cytosol)
   Genes: YPR167C or EG10189

602. _325_BISPHOSPHATE_NUCLEOTIDASE_RXN
   Adenosine 3',5'-bisphosphate + H2O → Phosphate + AMP  (cytosol)
   Genes: EG10043

603. _THIOREDOXIN_REDUCT_NADPH_RXN
   Oxidized thioredoxin + NADPH + H+ → Reduced thioredoxin + NADP+  (cytosol)
   Genes: G-195 or G-11627 or EG11032

604. _CDPREDUCT_RXN
   CDP + Reduced thioredoxin → DCDP + Oxidized thioredoxin + H2O  (cytosol)
   Genes: G-12120 or G-12124 or G-12125 or HS10398 or HS09541 or AT3G23580 or AT2G21790 or YER070W or YGR180C or YJL026W or EG10661 or EG10660

605. _DCDPKIN_RXN
   DCDP + ATP ⇌ DCTP + ADP  (cytosol)
   Genes: HS04463 or HS00300 or AT4G09320 or YKL067W or EG10650 or EG10032

606. _DCTP_DEAM_RXN
   H+ + H2O + DCTP → Ammonia + DUTP  (cytosol)
   Genes: G-12116 or EG11418

607. _DUDPKIN_RXN
   DUDP + ATP ⇌ DUTP + ADP  (cytosol)
   Genes: HS04463 or HS00300 or AT4G09320 or YKL067W or EG10650

608. _DUTP_PYROP_RXN
   DUTP + H2O → H+ + DUMP + Diphosphate  (cytosol)
   Genes: G-12118 or HS05235 or AT3G46940 or G7164 or EG10251

609. _RXN_8850
   DUMP + 5,10-Methylenetetrahydrofolate + NADPH + H+ → NADP+ + 5,6,7,8-Tetrahydrofolate + DTMP  (cytosol)
   Genes: G-12103 or G-12110 or G-12111 or G185E-7003

610. _DTMPKI_RXN
   ATP + DTMP ⇌ ADP + DTDP  (cytosol)
   Genes: G185E-7521 or AT5G59440 or HS09745 or YJR057W or EG12302

611. _DTDPKIN_RXN
   DTDP + ATP ⇌ DTTP + ADP  (cytosol)
   Genes: HS04463 or HS00300 or G-12119 or AT4G09320 or YKL067W or EG10650 or EG10032

612. _DTDPGLUCOSEPP_RXN
   DTTP + 1-O-phosphono-alpha-D-glucopyranose + H+ ⇌ DTDPglucose + Diphosphate  (cytosol)
   Genes: G-14788 or G-14824 or G-14872 or G-14873 or G-14891 or G-15268 or G-15349 or G-16079 or G-17639 or G-17851 or G-17882 or G-27219 or G-12396 or G-44102 or G-44655 or G-58749 or EG11454 or EG11978

613. _DTDPGLUCDEHYDRAT_RXN
   DTDPglucose → H2O + DTDP-4-dehydro-6-deoxy-D-glucose  (cytosol)
   Genes: G-14772 or G-14822 or G-14871 or G-14874 or G-14890 or G-15269 or G-15350 or G-16080 or G-17640 or G-17852 or G-17881 or G-27220 or G-12397 or G-44101 or G-44656 or EG11453 or EG12412

614. _DTDPDEHYDRHAMEPIM_RXN
   DTDP-4-dehydro-6-deoxy-D-glucose → DTDP-4-KETO-L-RHAMNOSE  (cytosol)
   Genes: G-15270 or G-16081 or G-27221 or G-44657 or AT1G63000 or EG11979

615. _DTDPDEHYRHAMREDUCT_RXN
   DTDP-4-KETO-L-RHAMNOSE + NADPH + H+ ⇌ Thymidine 5'-(trihydrogen diphosphate), P'-(6-deoxy-beta-L-mannopyranosyl) ester + NADP+  (cytosol)
   Genes: G-15271 or G-27222 or AT1G63000

616. _BM_DNA
   9.84175e-06 DATP + 9.84175e-06 DTTP + 1.12544e-05 DCTP + 1.17544e-05 DGTP → DNA  (cytosol)

617. _THYKI_RXN
   Thymidine + ATP ⇌ H+ + DTMP + ADP  (cytosol)
   Genes: G-15530 or HS09420 or HS09657 or AT5G23070 or AT3G07800 or GJAJ-5254 or EG10994

618. _UDPREDUCT_RXN
   UDP + Reduced thioredoxin → DUDP + Oxidized thioredoxin + H2O  (cytosol)
   Genes: HS10398 or HS09541 or AT3G23580 or AT2G21790 or YER070W or YGR180C or YJL026W or EG10661 or EG10660

619. _ADPREDUCT_RXN
   ADP + Reduced thioredoxin → DADP + Oxidized thioredoxin + H2O  (cytosol)
   Genes: HS10398 or HS09541 or AT3G23580 or AT2G21790 or YER070W or YGR180C or YJL026W or EG10661 or EG10660

620. _DADPKIN_RXN
   DADP + ATP ⇌ DATP + ADP  (cytosol)
   Genes: HS04463 or HS00300 or AT4G09320 or YKL067W or EG10650

621. _RXN0_747
   ADP + Reduced-NrdH-Proteins ⇌ DADP + Oxidized-NrdH-Proteins + H2O  (cytosol)
   Genes: G-10550 or G-10551 or EG12381 or EG20257

622. _RXN0_748
   GDP + Reduced-NrdH-Proteins ⇌ DGDP + Oxidized-NrdH-Proteins + H2O  (cytosol)
   Genes: G-10550 or G-10551 or EG12381 or EG20257

623. _DGDPKIN_RXN
   DGDP + ATP ⇌ DGTP + ADP  (cytosol)
   Genes: HS04463 or HS00300 or AT4G09320 or YKL067W or EG10650 or EG10032

624. _GDPREDUCT_RXN
   GDP + Reduced thioredoxin → DGDP + Oxidized thioredoxin + H2O  (cytosol)
   Genes: HS10398 or HS09541 or AT3G23580 or AT2G21790 or YER070W or YGR180C or YJL026W or EG10661 or EG10660

625. _SULFITE_REDUCT_RXN
   3 NADPH + 5 H+ + Sulfite ⇌ Hydrogen sulfide + 3 NADP+ + 3 H2O  (cytosol)
   Genes: YJR137C or YFR030W or EG10190 or EG10191

626. _ACETYLHOMOSER_CYS_RXN
   O Acetyl L homoserine + Hydrogen sulfide → H+ + L-Homocysteine + Acetate  (cytosol)
   Genes: YLR303W or G-7085 or G18NG-10215

627. _ACSERLY_RXN
   O-Acetyl-L-serine + Hydrogen sulfide → L-Cysteine + Acetate + H+  (cytosol)
   Genes: AT4G14880 or AT2G43750 or AT3G59760 or G-16008 or G-58359 or EG10193 or EG10192

628. _CYSTEINE__TRNA_LIGASE_RXN
   TRNA(Cys) + L-Cysteine + ATP ⇌ L-Cysteinyl-tRNA(Cys) + Diphosphate + AMP  (cytosol)
   Genes: EG10196

629. _GLUTCYSLIG_RXN
   L-Glutamate + L-Cysteine + ATP ⇌ Gamma-L-Glutamyl-L-cysteine + ADP + Phosphate + H+  (cytosol)
   Genes: G-7664 or G-7663 or HS00434 or HS00071 or AT4G23100 or G-14594 or G-15982 or G-63034 or EG10418

630. _GLUTATHIONE_SYN_RXN
   Glycine + Gamma-L-Glutamyl-L-cysteine + ATP ⇌ Reduced glutathione + ADP + Phosphate + H+  (cytosol)
   Genes: HS02174 or G-7662 or AT5G27380 or G-63035 or EG10419

631. _RXN_2961
   Formaldehyde + Reduced glutathione ⇌ Hydroxymethylglutathione  (cytosol)
   Genes: G-3142

632. _RXN_2962
   Hydroxymethylglutathione + NAD+ → S-Formylglutathione + NADH + H+  (cytosol)
   Genes: G-3141 or G-3121 or YDL168W or HS10601 or EG50010

633. _S_FORMYLGLUTATHIONE_HYDROLASE_RXN
   S-Formylglutathione + H2O → H+ + Formate + Reduced glutathione  (cytosol)
   Genes: G-3143 or EG12026 or G6208

634. _FHLMULTI_RXN
   H+ + Formate → CO2 + H2  (cytosol)
   Genes: EG10285 or EG10478 or EG10475 or EG10480 or EG10479 or EG10476 or EG10477 Closed in the default model.

635. _GARTRANSFORMYL2_RXN
   N1-(5-Phospho-D-ribosyl)glycinamide + Formate + ATP → H+ + N2-Formyl-N1-(5-phospho-D-ribosyl)glycinamide + ADP + Phosphate  (cytosol)
   Genes: G-11184 or EG11809

636. _RXN0_723
   Formate + CTP + H+ → DCTP + CO2 + H2O  (cytosol)
   Genes: EG11417

637. _RXN0_724
   Formate + UTP + H+ → DUTP + CO2 + H2O  (cytosol)
   Genes: EG11417

638. _RXN0_745
   Formate + ATP + H+ → CO2 + DATP + H2O  (cytosol)
   Genes: EG11417

639. _RXN0_746
   Formate + GTP + H+ → DGTP + CO2 + H2O  (cytosol)
   Genes: EG11417

640. _1212_RXN
   Formate + NAD+ → CO2 + NADH  (cytosol)
   Genes: G-3266 or G-3262 or G-3261 or G-14998 or G-55053 or G-55054 or AT5G14780

641. _GLYOXI_RXN
   Methylglyoxal + Reduced glutathione → (R)-S-Lactoylglutathione  (cytosol)
   Genes: YML004C or G-9881 or G6891

642. _GLYOXII_RXN
   (R)-S-Lactoylglutathione + H2O → H+ + Reduced glutathione + D-Lactate  (cytosol)
   Genes: YDR272W or EG12026 or G6475 or G6099

643. _RXN_12588
   Unsulfurated-Sulfur-Acceptors + L-Cysteine → L-Alanine + S-sulfanyl-[sulfur acceptor]  (cytosol)
   Genes: G6906 or G3O-29283 or BSU29590 or HS01304 or G7325

644. _R102_RXN
   L-2,4-Diaminobutanoate + Acetyl-CoA ⇌ H+ + (2S)-2-azaniumyl-4-acetamidobutanoate + CoA  (cytosol)
   Genes: G-131

645. _R103_RXN
   (2S)-2-azaniumyl-4-acetamidobutanoate → Ectoine + H2O  (cytosol)
   Genes: G-132

646. _BM_Ectoine
   0.000106 Ectoine → Ectoine  (cytosol)

647. _R125_RXN
   (5S)-5-amino-3-oxohexanoic acid + Acetyl-CoA → 3'-phosphoadenosine 5'-{3-[(3R)-4-{[3-({2-[(L-3-aminobutanoyl)sulfanyl]ethyl}amino)-3-oxopropyl]amino}-3-hydroxy-2,2-dimethyl-4-oxobutyl] dihydrogen diphosphate} + Acetoacetate  (cytosol)
   Genes: G-10295 Closed in the default model.

648. _43114_RXN
   3'-phosphoadenosine 5'-{3-[(3R)-4-{[3-({2-[(L-3-aminobutanoyl)sulfanyl]ethyl}amino)-3-oxopropyl]amino}-3-hydroxy-2,2-dimethyl-4-oxobutyl] dihydrogen diphosphate} → Ammonia + Crotonoyl-CoA  (cytosol)
   Genes: G-10296

649. _RXN_2802
   2 Acetyl-CoA + CO2 + ETF-Oxidized + 2 NADPH + 2 H+ → CoA + ETF-Reduced + Glyoxylate + 2 NADP+ + Propanoyl-CoA  (cytosol) Closed in the default model.

650. _MALYL_COA_LYASE_RXN
   (3S)-3-Carboxy-3-hydroxypropanoyl-CoA ⇌ Glyoxylate + Acetyl-CoA  (cytosol)
   Genes: G-2882 or G-10359 or G-10372 or G-12545 or G-54992 or G-12554

651. _RXN_8889
   Acetyl-CoA + Gamma-hydroxybutyrate → Acetate + 4-Hydroxybutanoyl-CoA  (cytosol)
   Genes: G-10254 or G-10270

652. _RXN_8890
   4-Hydroxybutanoyl-CoA → Crotonoyl-CoA + H2O  (cytosol)
   Genes: G-54996 or G-10490 or G-10271

653. _RXN_12235
   CPD-13163 + Acetyl-CoA ⇌ H+ + GDP-2,4-diacetamido-2,4,6-trideoxy-alpha-D-glucopyranose(2-) + CoA  (cytosol)
   Genes: G-12620

654. _RXN_12236
   GDP-2,4-diacetamido-2,4,6-trideoxy-alpha-D-glucopyranose(2-) + H2O → 2,4-diacetamido-2,4,6-trideoxy-alpha-D-mannopyranose + GDP + H+  (cytosol)
   Genes: G-12621

655. _RXN_12238
   2,4-diacetamido-2,4,6-trideoxy-alpha-D-mannopyranose + Phosphoenolpyruvate + H2O → (6S)-5-acetamido-6-[(1R,2R)-1-acetamido-2-hydroxypropyl]-3,5-dideoxy-alpha-L-threo-hex-2-ulopyranosonate + Phosphate  (cytosol)
   Genes: G-12622 or G-15417

656. _RXN_12239
   CTP + (6S)-5-acetamido-6-[(1R,2R)-1-acetamido-2-hydroxypropyl]-3,5-dideoxy-alpha-L-threo-hex-2-ulopyranosonate → CMP-N,N-diacetyllegionaminate + Diphosphate  (cytosol)
   Genes: G-12623 or G-15418

657. _RXN_8807
   Succinate + Acetyl-CoA → Succinyl-CoA + Acetate  (cytosol)
   Genes: G-10131 or G-10253 or G-15976 or G-17807

658. _5_AMINOLEVULINIC_ACID_SYNTHASE_RXN
   H+ + Glycine + Succinyl-CoA → CO2 + CoA + 5-Amino-4-oxopentanoate  (cytosol)
   Genes: G-9025 or G-10074 or HS08311 or HS00424 or G-34494

659. _RXN_10085
   Succinyl-CoA + 4-Methyl-3-oxoadipate → Succinate + 4-methyl-3-ketoadipyl-CoA  (cytosol)

660. _RXN_10086
   4-methyl-3-ketoadipyl-CoA + CoA → (2S)-methylsuccinyl-CoA + Acetyl-CoA  (cytosol)

661. _RXN0_6512
   3-oxo-5,6-dehydrosuberyl-CoA + CoA ⇌ (E)-3,4-dehydroadipoyl-CoA + Acetyl-CoA  (cytosol)
   Genes: G-12263 or HS00752 or YIL160C or G6718

662. _HOMOSERINE_O_ACETYLTRANSFERASE_RXN
   L-Homoserine + Acetyl-CoA ⇌ O Acetyl L homoserine + CoA  (cytosol)
   Genes: YNL277W or G-7084 or G-7144 or G-15490

663. _RXN_13589
   (2S,3S,4R,5R,6R)-5-(acetylamino)-4-ammonio-6-({[({[(2R,3S,4R,5R)-5-(2,4-dioxo-3,4-dihydropyrimidin-1(2H)-yl)-3,4-dihydroxytetrahydrofuran-2-yl]methoxy}phosphinato)oxy]phosphinato}oxy)-3-hydroxytetrahydro-2H-pyran-2-carboxylate + Acetyl-CoA ⇌ GZLIMKLKXDFTJR-LTMKHLKMSA-N + CoA + H+  (cytosol)
   Genes: G-15295

664. _51323_RXN
   GZLIMKLKXDFTJR-LTMKHLKMSA-N ⇌ GZLIMKLKXDFTJR-ZVWGYSLJSA-N  (cytosol)
   Genes: G-15296

665. _SERINE_O_ACETTRAN_RXN
   L-Serine + Acetyl-CoA ⇌ O-Acetyl-L-serine + CoA  (cytosol)
   Genes: AT3G13110 or AT1G55920 or AT5G56760 or G-16007 or EG10187

666. _RXN_2425
   (E)-3,4-dehydroadipoyl-CoA + H2O ⇌ (3S)-3-Hydroxyadipyl-CoA  (cytosol)
   Genes: G-12264

667. _RXN0_2044
   (3S)-3-Hydroxyadipyl-CoA + NAD+ ⇌ H+ + 3-Oxoadipyl-CoA + NADH  (cytosol)
   Genes: G6716

668. _RXN_2424
   3'-phosphoadenosine 5'-{3-[(3R)-4-({3-[(2-{[(3Z)-5-carboxypent-3-enoyl]sulfanyl}ethyl)amino]-3-oxopropyl}amino)-3-hydroxy-2,2-dimethyl-4-oxobutyl] dihydrogen diphosphate} ⇌ (E)-3,4-dehydroadipoyl-CoA  (cytosol)

669. _3_OXOADIPATE_COA_TRANSFERASE_RXN
   Succinyl-CoA + 3-Oxoadipate → Succinate + 3-Oxoadipyl-CoA  (cytosol)
   Genes: G-2291 or G-2290

670. _2_METHYLCITRATE_DEHYDRATASE_RXN
   (2S,3S)-2-hydroxybutane-1,2,3-tricarboxylic acid → Cis-2-Methylaconitate + H2O  (cytosol)
   Genes: G-10383 or G6199

671. _RXN_13202
   Ammonia + 2 ATP + Bicarbonate → 2 ADP + Carbamoyl phosphate + 2 H+ + Phosphate  (cytosol)
   Genes: HS00415

672. _RXN1G_4355
   ATP + 3'-phosphoadenosine 5'-{3-[(3R)-3-hydroxy-2,2-dimethyl-4-oxo-4-{[3-({2-[(hexacosanoyl)sulfanyl]ethyl}amino)-3-oxopropyl]amino}butyl] dihydrogen diphosphate} + Bicarbonate ⇌ 2-carboxyhexacosanoyl-CoA + ADP + Phosphate + H+  (cytosol)
   Genes: G185E-8095 or G185E-7554

673. _RXN1G_296
   CPD1G-360 + 2-carboxyhexacosanoyl-CoA + PKS13 ⇌ 3-oxo-C86-cis-keto-mycolate-pks13 + CO2 + CoA + AMP  (cytosol)

674. _RXN1G_295
   CPD1G-252 + 2-carboxyhexacosanoyl-CoA + PKS13 ⇌ 3-oxo-C86-trans-methoxy-mycolate-pks13 + CO2 + CoA + AMP  (cytosol)

675. _RXN1G_297
   CPD1G-408 + 2-carboxyhexacosanoyl-CoA + PKS13 ⇌ 3-oxo-C87-trans-keto-mycolate-pks13 + CO2 + CoA + AMP  (cytosol)

676. _RXN1G_98
   CPD1G-204 + 2-carboxyhexacosanoyl-CoA + PKS13 ⇌ 3-oxo-C85-cis-methoxy-mycolate-pks13 + CoA + AMP + CO2  (cytosol)

677. _RXN1G_181
   CPD1G-124 + 2-carboxyhexacosanoyl-CoA + PKS13 ⇌ 3-oxo-C78-alpha-mycolate-pks13 + AMP + CoA + CO2  (cytosol)

678. _BIOTIN_CARBOXYL_RXN
   a [biotin carboxyl-carrier-protein dimer]-N6-biotinyl-L-lysine + Bicarbonate + ATP → Phosphate + a [carboxyl-carrier protein dimer]-N6-carboxybiotinyl-L-lysine + ADP + H+  (cytosol)
   Genes: HS05598 or HS01211 or G-10369 or G-10368 or G-10367 or G-15076 or G-10474 or G-10475 or G-10476 or AT5G35360 or EG10276

679. _RXN0_5224
   Bicarbonate + H+ ⇌ CO2 + H2O  (cytosol)
   Genes: G-11111 or AT3G01500 or G-43870 or G-43871 or HS05785 or TX72_RS11470 or TX72_RS09430 or TX72_RS01030 or TX72_RS11455 or TX72_RS11460 or TX72_RS11590 or TX72_RS11465 or TX72_RS01040 or TX72_RS01035 or TX72_RS07640 or TX72_RS11390 or TX72_RS10380 or TX72_RS11185 or TX72_RS08620 or TX72_RS08625 or TX72_RS08615 or EG10176 or EG12319

680. _SAMDECARB_RXN
   (S)-S-adenosyl-L-methionine + H+ → CO2 + S-Adenosylmethioninamine  (cytosol)
   Genes: G-8991 or HS04667 or YOL052C or EG10962

681. _RXN0_5217
   1,5-Diaminopentane + S-Adenosylmethioninamine ⇌ H+ + N-3-aminopropyl-1,5-diaminopentane + 5-Methylthioadenosine  (cytosol)
   Genes: EG10963

682. _SPERMIDINESYN_RXN
   Putrescine + S-Adenosylmethioninamine ⇌ H+ + Spermidine + 5-Methylthioadenosine  (cytosol)
   Genes: G-275 or HS04027 or YPR069C or EG10963

683. _R321_RXN
   Precorrin 3 A + O2 + NADH + H+ ⇌ Precorrin 3B + H2O + NAD+  (cytosol)
   Genes: G-510 or G-11340

684. _RXN1G_182
   a cis,cis-delta5,23-3-oxo-C42:2-[acp] + NADPH + H+ ⇌ a cis,cis-delta5,23-3-hydroxyC42:2-[acp] + NADP+  (cytosol)
   Genes: G185E-5667

685. _RXN1G_214
   a cis,cis-delta5,23-3-hydroxyC42:2-[acp] ⇌ a trans-delta2-cis,cis-delta5,23-C42:3-[acp] + H2O  (cytosol)
   Genes: G185E-4778 or G185E-4777

686. _RXN1G_248
   a trans-delta2-cis,cis-delta5,23-C42:3-[acp] + NADH + H+ ⇌ a cis,cis-delta5,23-C42:2-[acp] + NAD+  (cytosol)
   Genes: G185E-5668

687. _RXN1G_384
   a cis,cis-delta7,25-3-oxo-C44:2-[acp] + NADPH + H+ ⇌ a cis,cis-delta7,25-3-hydroxyC44:2-[acp] + NADP+  (cytosol)
   Genes: G185E-5667

688. _RXN1G_425
   a cis,cis-delta7,25-3-hydroxyC44:2-[acp] ⇌ a trans-delta2-cis,cis-delta7,25-C44:3-[acp] + H2O  (cytosol)
   Genes: G185E-4778 or G185E-4777

689. _RXN1G_468
   a trans-delta2-cis,cis-delta7,25-C44:3-[acp] + NADH + H+ ⇌ a cis,cis-delta7,25-C44:2-[acp] + NAD+  (cytosol)
   Genes: G185E-5668

690. _RXN1G_613
   a cis,cis-delta9,27-3-oxo-C46:2-[acp] + NADPH + H+ ⇌ a cis,cis-delta9,27-3-hydroxyC46:2-[acp] + NADP+  (cytosol)
   Genes: G185E-5667

691. _RXN1G_645
   a cis,cis-delta9,27-3-hydroxyC46:2-[acp] ⇌ a trans-delta2-cis,cis-delta9,27-C46:3-[acp] + H2O  (cytosol)
   Genes: G185E-4779 or G185E-4778

692. _RXN1G_686
   a trans-delta2-cis,cis-delta9,27-C46:3-[acp] + NADH + H+ ⇌ a cis,cis-delta9,27-C46:2-[acp] + NAD+  (cytosol)
   Genes: G185E-5668

693. _RXN1G_853
   a cis,cis-delta11,29-3-oxo-C48:2-[acp] + NADPH + H+ ⇌ a cis,cis-delta 11,29-3-hydroxy C48:2-[acyl-carrier-protein] + NADP+  (cytosol)
   Genes: G185E-5667

694. _RXN1G_884
   a cis,cis-delta 11,29-3-hydroxy C48:2-[acyl-carrier-protein] ⇌ a trans-delta2-cis,cis-delta11,29-C48:3-[acp] + H2O  (cytosol)
   Genes: G185E-4779 or G185E-4778

695. _RXN1G_915
   a trans-delta2-cis,cis-delta11,29-C48:3-[acp] + NADH + H+ ⇌ a cis,cis-delta11,29-C48:2-[acp] + NAD+  (cytosol)
   Genes: G185E-5668

696. _RXN1G_1050
   a cis,cis-delta13,31-3-oxo-C50:2-[acp] + NADPH + H+ ⇌ a cis,cis-delta 13,31-3-hydroxy C50:2-[acyl-carrier-protein] + NADP+  (cytosol)
   Genes: G185E-5667

697. _RXN1G_1081
   a cis,cis-delta 13,31-3-hydroxy C50:2-[acyl-carrier-protein] ⇌ a trans-delta2-cis,cis-delta13,31-C50:3-[acp] + H2O  (cytosol)
   Genes: G185E-4779 or G185E-4778

698. _RXN1G_1117
   a trans-delta2-cis,cis-delta13,31-C50:3-[acp] + NADH + H+ ⇌ a cis,cis-delta13,31-C50:2-[acp] + NAD+  (cytosol)
   Genes: G185E-5668

699. _RXN1G_1247
   a cis,cis-delta15,33-3-oxo-C52:2-[acp] + NADPH + H+ ⇌ a cis,cis-delta 15,33-3-hydroxy-C52:2-[acyl-carrier-protein] + NADP+  (cytosol)
   Genes: G185E-5667

700. _RXN1G_1278
   a cis,cis-delta 15,33-3-hydroxy-C52:2-[acyl-carrier-protein] ⇌ a trans-delta2-cis,cis-delta15,33-C52:3-[acp] + H2O  (cytosol)
   Genes: G185E-4779 or G185E-4778

701. _RXN1G_1325
   a trans-delta2-cis,cis-delta15,33-C52:3-[acp] + NADH + H+ ⇌ a cis,cis-delta15,33-C52:2-[acp] + NAD+  (cytosol)
   Genes: G185E-5668

702. _RXN1G_409
   a cis,cis-delta19,37-3-oxo-C56:2-[acp] + NADPH + H+ ⇌ a cis,cis-delta 19,37-3-hydroxy-C56:2-[acyl-carrier-protein] + NADP+  (cytosol)
   Genes: G185E-5667

703. _RXN1G_440
   a cis,cis-delta 19,37-3-hydroxy-C56:2-[acyl-carrier-protein] ⇌ a trans-delta2-cis,cis-delta19,37-C56:3-[acp] + H2O  (cytosol)
   Genes: G185E-4779 or G185E-4778

704. _RXN1G_471
   a trans-delta2-cis,cis-delta19,37-C56:3-[acp] + NADH + H+ ⇌ a cis,cis-delta19-37-C56:2-[acp] + NAD+  (cytosol)
   Genes: G185E-5668

705. _RXN1G_617
   a cis,cis-delta21,39-3-oxo-C58:2-[acp] + NADPH + H+ ⇌ a cis,cis-delta-21,39-3-hydroxy-C58:2-[acyl-carrier-protein] + NADP+  (cytosol)
   Genes: G185E-5667

706. _RXN1G_648
   a cis,cis-delta-21,39-3-hydroxy-C58:2-[acyl-carrier-protein] ⇌ a trans-delta2-cis,cis-delta21,39-C58:3-[acp] + H2O  (cytosol)
   Genes: G185E-4779 or G185E-4778

707. _RXN1G_679
   a trans-delta2-cis,cis-delta21,39-C58:3-[acp] + NADH + H+ ⇌ a cis,cis-delta21,39-C58:2-[acp] + NAD+  (cytosol)
   Genes: G185E-5668

708. _RXN0_2142
   a (5Z)-3-oxo-dodec-5-enoyl-[acp] + NADPH + H+ ⇌ a (3R)-hydroxy cis delta5-dodecenoyl-[acp] + NADP+  (cytosol)
   Genes: EG11318

709. _RXN0_2144
   a (3R)-hydroxy cis delta5-dodecenoyl-[acp] ⇌ H2O + Trans-D3-cis-D5-dodecenoyl-ACPs  (cytosol)
   Genes: EG11284

710. _RXN0_2145
   Trans-D3-cis-D5-dodecenoyl-ACPs + NADH + H+ ⇌ NAD+ + Cis-dodec-5-enoyl-[acyl-carrier protein] (n-C12:1)  (cytosol)
   Genes: EG11528

711. _RXN_10462
   Acyl-[acyl-carrier protein] + Glycerol 3-phosphate → 1 Acyl sn glycerol 3 phosphate + Acyl carrier protein  (cytosol)
   Genes: AT1G32200 or HS04350 or EG10740

712. _27739_RXN
   H+ + Glycerol 3-phosphate + CTP ⇌ CDPglycerol + Diphosphate  (cytosol)
   Genes: BSU35740 or G-44668 or G-44685

713. _QUINOLINATE_SYNTHA_RXN
   Dihydroxyacetone phosphate + Iminoaspartate → Phosphate + Quinolinate + 2 H2O  (cytosol)
   Genes: AT5G50210 or EG10630

714. _QUINOPRIBOTRANS_RXN
   2 H+ + 5-Phospho-alpha-D-ribose 1-diphosphate + Quinolinate → CO2 + Nicotinate D-ribonucleotide + Diphosphate  (cytosol)
   Genes: YFR047C or G-9689 or G-9690 or AT2G01350 or HS02508 or EG11546

715. _DMBPPRIBOSYLTRANS_RXN
   Nicotinate D-ribonucleotide + 5,6-Dimethylbenzimidazole → N1-(5-Phospho-alpha-D-ribosyl)-5,6-dimethylbenzimidazole + Nicotinate + H+  (cytosol)
   Genes: G-10055 or G-10080 or G-44074 or G-44075

716. _NICOTINATEPRIBOSYLTRANS_RXN
   Nicotinate + 5-Phospho-alpha-D-ribose 1-diphosphate + ATP + H2O → Nicotinate D-ribonucleotide + Diphosphate + ADP + Phosphate  (cytosol)
   Genes: YOR209C or EG10742

717. _NICONUCADENYLYLTRAN_RXN
   Nicotinate D-ribonucleotide + ATP + H+ ⇌ Deamino-NAD+ + Diphosphate  (cytosol)
   Genes: YGR010W or YLR328W or HS10701 or HS08173 or HS08953 or G6350

718. _NAD_SYNTH_NH3_RXN
   Ammonia + ATP + Deamino-NAD+ → H+ + AMP + Diphosphate + NAD+  (cytosol)
   Genes: EG10663

719. _NAD_SYNTH_GLN_RXN
   ATP + Deamino-NAD+ + L-Glutamine + H2O → H+ + L-Glutamate + AMP + Diphosphate + NAD+  (cytosol)
   Genes: YHR074W or HS10587 or EG10663

720. _RXN_8953
   GDP-4-dehydro-6-deoxy-D-mannose + L-Glutamate ⇌ GDP-4-amino-4,6-dideoxy-alpha-D-mannose(1-) + 2-Oxoglutarate  (cytosol)
   Genes: G-10346

721. _GLUTAMATE_DEHYDROGENASE_NADP__RXN
   NADH + 2-Oxoglutarate + Ammonia + H+ → NAD+ + H2O + L-Glutamate  (cytosol)
   Genes: G-205 or HS07548 or HS00018 or G-11934

722. _RXN_8954
   GDP-4-dehydro-6-deoxy-D-mannose + L-Glutamate → 2-GDP-(2S,3S,6R)-3-hydroxy-5-amino-6-methyl-3,6-dihydro-2H-pyran + 2-Oxoglutarate + H2O + H+  (cytosol)
   Genes: G-10352

723. _PUTTRANSAM_RXN
   Putrescine + 2-Oxoglutarate → 4-Aminobutanal + L-Glutamate  (cytosol)
   Genes: G7596

724. _AMINOBUTDEHYDROG_RXN
   4-Aminobutanal + NAD+ + H2O → 4-Aminobutanoate + NADH + 2 H+  (cytosol)
   Genes: G-5 or AT3G48170 or HS06992 or EG10036 or G6755

725. _RXN_13596
   FQYJGWJSECSVLP-AZKAKUJRSA-K + L-Glutamate → (2S,3S,4R,5R,6R)-5-(acetylamino)-4-ammonio-6-({[({[(2R,3S,4R,5R)-5-(2,4-dioxo-3,4-dihydropyrimidin-1(2H)-yl)-3,4-dihydroxytetrahydrofuran-2-yl]methoxy}phosphinato)oxy]phosphinato}oxy)-3-hydroxytetrahydro-2H-pyran-2-carboxylate + 2-Oxoglutarate  (cytosol)
   Genes: G-15294

726. _RXN0_3901
   Putrescine + L-Glutamate + ATP ⇌ H+ + N(5)-(4-aminobutyl)-L-glutamine + ADP + Phosphate  (cytosol)
   Genes: G6644

727. _RXN0_3921
   N(5)-(4-aminobutyl)-L-glutamine + H2O + O2 → Gamma-glutamyl-gamma-butyraldehyde + Hydrogen peroxide + Ammonia  (cytosol)
   Genes: EG11822

728. _RXN0_3922
   Gamma-glutamyl-gamma-butyraldehyde + NAD+ + H2O → Gamma-glutamyl-gamma aminobutyric acid + NADH + 2 H+  (cytosol)
   Genes: EG10036

729. _RXN0_3942
   Gamma-glutamyl-gamma aminobutyric acid + H2O → L-Glutamate + 4-Aminobutanoate  (cytosol)
   Genes: G6645

730. _RXN_11103
   ATP + L-Glutamate + 5,6,7,8-tetrahydromethanopterin → H+ + Tetrahydrosarcinapterin + ADP + Phosphate  (cytosol)
   Genes: G-11705

731. _RXN_15217
   H+ + 2-GDP-(2S,3S,6R)-3-hydroxy-5-amino-6-methyl-3,6-dihydro-2H-pyran ⇌ 2-GDP-(2S,3S,6R)-3-hydroxy-5-imino-6-methyloxane  (cytosol)

732. _RXN_15218
   2-GDP-(2S,3S,6R)-3-hydroxy-5-imino-6-methyloxane + H2O ⇌ ACAXSHCRYZSKNE-FFJBUIDMSA-L + Ammonia  (cytosol)

733. _RXN_8955
   ACAXSHCRYZSKNE-FFJBUIDMSA-L + NADH + H+ ⇌ GDP-beta-L-colitose + NAD+  (cytosol)
   Genes: G-10353

734. _PHOSPHASERSYN_RXN
   CDP-diacylglycerol(2-) + L-Serine ⇌ CMP + Phosphatidylserine + H+  (cytosol)
   Genes: G-9858 or G-11081 or EG10781

735. _PHOSPHASERDECARB_RXN
   Phosphatidylserine + H+ ⇌ L-1-PHOSPHATIDYL-ETHANOLAMINE + CO2  (cytosol)
   Genes: HS01985 or AT5G57190 or AT4G25970 or AT4G16700 or EG10775

736. _RXN_12195
   H2O + CTP → H+ + Phosphate + CDP  (cytosol)
   Genes: HS06064 or G-15527

737. _CDPKIN_RXN
   CDP + ATP → CTP + ADP  (cytosol)
   Genes: HS04463 or HS00300 or AT4G09320 or YKL067W or EG10650 or EG10032

738. _BM_RNA
   4.13333e-05 ATP + 6.75257e-05 UTP + 6.78765e-05 CTP + 8.75243e-05 GTP → RNA  (cytosol)

739. _RXN_11832
   ATP + CMP ⇌ ADP + CDP  (cytosol)
   Genes: G-180 or HS08663 or AT5G26667 or YKL024C or EG11265

740. _PDXJ_RXN
   1-Amino-3-(phosphohydroxy)propan-2-one + 1-deoxy-D-xylulose 5-phosphate → H+ + Pyridoxine 5'-phosphate + Phosphate + 2 H2O  (cytosol)
   Genes: EG10693

741. _PNPOXI_RXN
   O2 + Pyridoxine 5'-phosphate → Hydrogen peroxide + Pyridoxal 5'-phosphate  (cytosol)
   Genes: G-15540 or YBR035C or HS03105 or EG11487

742. _H2PTEROATESYNTH_RXN
   6-hydroxymethyl-dihydropterin pyrophosphate + 4-Aminobenzoate → 4-{[(2-amino-4-oxo-3,4,7,8-tetrahydropteridin-6-yl)methyl]amino}benzoate + Diphosphate  (cytosol)
   Genes: G-6819 or G-34502 or EG50011

743. _PRPPAMIDOTRANS_RXN
   5-Phospho-alpha-D-ribose 1-diphosphate + L-Glutamine + H2O → 5-Phospho-beta-D-ribosylamine + Diphosphate + L-Glutamate  (cytosol)
   Genes: YMR300C or HS05157 or EG10794

744. _GLYRIBONUCSYN_RXN
   5-Phospho-beta-D-ribosylamine + ATP + Glycine ⇌ H+ + ADP + Phosphate + N1-(5-Phospho-D-ribosyl)glycinamide  (cytosol)
   Genes: YGL234W or HS08358 or EG10792

745. _GLUTAMINE__TRNA_LIGASE_RXN
   TRNA(Gln) + L-Glutamine + ATP ⇌ L-Glutaminyl-tRNA(Gln) + Diphosphate + AMP  (cytosol)
   Genes: G-10742 or EG10390

746. _RXN_19342
   cob(II)inamide + a ⇌ [corrinoid adenosyltranferase]-cob(II)inamide  (cytosol)
   Genes: G-10061 or G-11346

747. _RXN_19338
   2 [corrinoid adenosyltranferase]-cob(II)inamide + FADH2 ⇌ 2 [corrinoid adenosyltranferase]-cob(I)inamide + FAD + 2 H+  (cytosol)
   Genes: G-10061 or G-11346

748. _RXN_19343
   2 ATP + 2 [corrinoid adenosyltranferase]-cob(I)inamide → 2 5'-deoxy-5'-adenosylcobinamide + 2 a + 2 Inorganic triphosphate  (cytosol)
   Genes: G-10061 or G-11346

749. _OROPRIBTRANS_RXN
   5-Phospho-alpha-D-ribose 1-diphosphate + Orotate ⇌ Orotidine 5'-phosphate + Diphosphate  (cytosol)
   Genes: AT3G54470 or BSU15560 or YML106W or YMR271C or EG10808

750. _OROTPDECARB_RXN
   H+ + Orotidine 5'-phosphate → CO2 + UMP  (cytosol)
   Genes: AT3G54470 or BSU15550 or YEL021W or EG10809

751. _URACIL_PRIBOSYLTRANS_RXN
   5-Phospho-alpha-D-ribose 1-diphosphate + Uracil → Diphosphate + UMP  (cytosol)
   Genes: YHR128W or AT3G53900 or EG11332

752. _RXN_8124
   4-Hydroxybenzoate + 5-Phospho-alpha-D-ribose 1-diphosphate + H+ ⇌ (1S)-1,4-anhydro-1-(4-hydroxyphenyl)-5-O-phosphonato-D-ribitol + CO2 + Diphosphate  (cytosol)
   Genes: G-11117

753. _RXN_15741
   (1S)-1,4-anhydro-1-(4-hydroxyphenyl)-5-O-phosphonato-D-ribitol + 1-deoxy-1-(N6-lysino)-D-fructose + ATP ⇌ 4-(beta-D-ribofuranosyl)-N-succinylaminobenzene 5'-phosphate + ADP + Phosphate + 2 H+  (cytosol)
   Genes: G-34505

754. _RXN_10012
   CPD-10768 + 5-Phospho-alpha-D-ribose 1-diphosphate ⇌ CPD-10770 + Diphosphate  (cytosol)

755. _RXN_10013
   CPD-10770 + ATP ⇌ CPD-10771 + AMP  (cytosol)

756. _RXN_10014
   CPD-10771 + (S)-2-Hydroxyglutarate ⇌ 7,8-dihydromethanopterin + Diphosphate  (cytosol)

757. _RXN_15555
   7,8-dihydromethanopterin + A(H2) ⇌ 5,6,7,8-tetrahydromethanopterin + A  (cytosol)
   Genes: G-27163

758. _RXN_2882
   Formaldehyde + 5,6,7,8-tetrahydromethanopterin → 1-{4-[(6S,6aR,7R)-3-amino-6,7-dimethyl-1-oxo-1,2,5,6,6a,7-hexahydroimidazo[1,5-f]pteridin-8(9H)-yl]phenyl}-1-deoxy-5-O-(5-O-{[(1S)-1,3-dicarboxypropoxy](hydroxy)phosphoryl}-alpha-D-ribofuranosyl)-D-ribitol + H2O  (cytosol)
   Genes: G-3041

759. _RXN_2883
   1-{4-[(6S,6aR,7R)-3-amino-6,7-dimethyl-1-oxo-1,2,5,6,6a,7-hexahydroimidazo[1,5-f]pteridin-8(9H)-yl]phenyl}-1-deoxy-5-O-(5-O-{[(1S)-1,3-dicarboxypropoxy](hydroxy)phosphoryl}-alpha-D-ribofuranosyl)-D-ribitol + NAD+ ⇌ 1-{4-[(6S,6aR,7R)-3-amino-6,7-dimethyl-1-oxo-1,2,5,6,6a,7-hexahydro-8H-imidazo[1,5-f]pteridin-10-ium-8-yl]phenyl}-1-deoxy-5-O-(5-O-{[(1S)-1,3-dicarboxypropoxy](hydroxy)phosphoryl}-alpha-D-ribofuranosyl)-D-ribitol + NADH  (cytosol)
   Genes: G-3001 or G-3082 or G-3105

760. _35427_RXN
   1-{4-[(6S,6aR,7R)-3-amino-6,7-dimethyl-1-oxo-1,2,5,6,6a,7-hexahydro-8H-imidazo[1,5-f]pteridin-10-ium-8-yl]phenyl}-1-deoxy-5-O-(5-O-{[(1S)-1,3-dicarboxypropoxy](hydroxy)phosphoryl}-alpha-D-ribofuranosyl)-D-ribitol + H2O ⇌ H+ + 5-Formyl-5,6,7,8-tetrahydromethanopterin  (cytosol)
   Genes: G-353 or G-3061

761. _RXN_2884
   5-Formyl-5,6,7,8-tetrahydromethanopterin + H2O → H+ + Formate + 5,6,7,8-tetrahydromethanopterin  (cytosol)
   Genes: G-3103 or G-3102 or G-3101 or G-3104

762. _RIBULP3EPIM_RXN
   D-Xylulose 5-phosphate ⇌ D-Ribulose 5-phosphate  (cytosol)
   Genes: G-394 or G-164 or G-7583 or M004

763. _DARAB5PISOM_RXN
   D-Ribulose 5-phosphate ⇌ D-Arabinose 5-phosphate  (cytosol)
   Genes: AT3G54690 or EG10973 or G7662

764. _RXN_16804
   D-Arabinose 5-phosphate ⇌ 5-O-phosphonato-D-arabinofuranose  (cytosol)

765. _R10_RXN
   D-Ribulose 5-phosphate + Formaldehyde → CPD-26  (cytosol)
   Genes: G-3184 or G-3185 or G-3201 or G-44608

766. _R12_RXN
   CPD-26 ⇌ Beta-D-Fructose 6-phosphate  (cytosol)
   Genes: G-3202 or G-3203 or G-44608

767. _PGLUCISOM_RXN
   D-Glucose 6-phosphate ⇌ Beta-D-Fructose 6-phosphate  (cytosol)
   Genes: G-1641 or AT4G24620 or G-9931 or G-9935 or HS02693 or G-196 or G-14846 or YBR196C or G-9170 or G-12037 or G-3205 or G185E-5101 or G-58750 or EG10702

768. _6PFRUCTPHOS_RXN
   ATP + Beta-D-Fructose 6-phosphate → H+ + ADP + 1,6-di-O-phosphono-beta-D-fructofuranose  (cytosol)
   Genes: G-15965 or G-197 or G-9934 or HS06881 or HS07832 or HS00894 or G-17785 or YMR205C or YGR240C or EG10699 or EG10700

769. _F16BDEPHOS_RXN
   1,6-di-O-phosphono-beta-D-fructofuranose + H2O → Beta-D-Fructose 6-phosphate + Phosphate  (cytosol)
   Genes: G-405 or G-11888 or AT1G43670 or AT3G54050-WS or HS09189 or HS05462 or EG10727 or EG11239 or EG11245 or EG11517 or EG10283

770. _2TRANSKETO_RXN
   Beta-D-Fructose 6-phosphate + Glyceraldehyde 3-phosphate ⇌ D-Erythrose 4-phosphate + D-Xylulose 5-phosphate  (cytosol)
   Genes: G-404 or G-165 or EG12100 or EG11427

771. _TRANSALDOL_RXN
   Sedoheptulose 7-phosphate + Glyceraldehyde 3-phosphate ⇌ Beta-D-Fructose 6-phosphate + D-Erythrose 4-phosphate  (cytosol)
   Genes: EG11556

772. _ERYTH4PDEHYDROG_RXN
   D-Erythrose 4-phosphate + NAD+ + H2O → 4-Phospho-D-erythronate + NADH + 2 H+  (cytosol)
   Genes: EG10368

773. _ERYTHRON4PDEHYDROG_RXN
   4-Phospho-D-erythronate + NAD+ ⇌ H+ + 2-Oxo-3-hydroxy-4-phosphobutanoate + NADH  (cytosol)
   Genes: G0-9461

774. _DAHPSYN_RXN
   Phosphoenolpyruvate + D-Erythrose 4-phosphate + H2O → 2-Dehydro-3-deoxy-D-arabino-heptonate 7-phosphate + Phosphate  (cytosol)
   Genes: G-279 or EG10078 or EG10080 or EG10079

775. _3_DEHYDROQUINATE_SYNTHASE_RXN
   2-Dehydro-3-deoxy-D-arabino-heptonate 7-phosphate → 3-Dehydroquinate + Phosphate  (cytosol)
   Genes: EG10074 or YDR127W or G-280

776. _3_DEHYDROQUINATE_DEHYDRATASE_RXN
   3-Dehydroquinate ⇌ H2O + 3-Dehydroshikimate  (cytosol)
   Genes: G-281 or G-32 or G-11731 or G-11160 or YDR127W or G-11730 or G-11738 or AT3G06350 or EG10076

777. _SHIKIMATE_5_DEHYDROGENASE_RXN
   H+ + 3-Dehydroshikimate + NADPH → Shikimate + NADP+  (cytosol)
   Genes: G-282 or YDR127W or AT3G06350 or G-34510 or EG10077

778. _SHIKIMATE_KINASE_RXN
   Shikimate + ATP → H+ + Shikimate 5-phosphate + ADP  (cytosol)
   Genes: G-283 or YDR127W or AT2G21940 or AT4G39540 or G-34509 or EG10081 or EG10082

779. _RXN_8771
   Reduced FMN + O2 ⇌ 5,6-Dimethylbenzimidazole + D-Erythrose 4-phosphate + 2,4,5,6-pyrimidinetetrol  (cytosol)
   Genes: G-10023

780. _FRUCTOSE_6_PHOSPHATE_PHOSPHOKETOLASE_RXN
   Phosphate + Beta-D-Fructose 6-phosphate → H2O + D-Erythrose 4-phosphate + Acetyl phosphate  (cytosol)
   Genes: G-9716 or G-9717 or G-9941

781. _MANNPISOM_RXN
   Beta-D-Fructose 6-phosphate ⇌ D-mannopyranose 6-phosphate  (cytosol)
   Genes: G-10181 or G-10182 or G-58750 or EG10566

782. _PHOSMANMUT_RXN
   D-mannopyranose 6-phosphate ⇌ 1-O-phosphono-alpha-D-mannopyranose  (cytosol)
   Genes: G-151 or G-10180 or AT2G45790 or G-43921 or EG10162

783. _27713_RXN
   H+ + 1-O-phosphono-alpha-D-mannopyranose + GTP ⇌ GDP-D-mannose + Diphosphate  (cytosol)
   Genes: AT2G39770 or G-10182 or G-10184 or G-10181 or EG10161

784. _GDPMANDEHYDRA_RXN
   GDP-D-mannose → GDP-4-dehydro-6-deoxy-D-mannose + H2O  (cytosol)
   Genes: AT3G51160 or G-9848 or G-9852 or G-10340 or G-10345 or G-43700 or EG11787

785. _GDP_6_DEOXY_D_TALOSE_4_DEHYDROGENASE_RXN
   GDP-4-dehydro-6-deoxy-D-mannose + NADH + H+ ⇌ GDP-6-deoxy-D-talose + NAD+  (cytosol)
   Genes: G-10341

786. _GDP_4_DEHYDRO_D_RHAMNOSE_REDUCTASE_RXN
   GDP-4-dehydro-6-deoxy-D-mannose + NADH + H+ ⇌ GDP-6-deoxy-D-mannose + NAD+  (cytosol)
   Genes: G-9851 or G-9853

787. _FCLEPIM_RXN
   GDP-4-dehydro-6-deoxy-D-mannose ⇌ GDP-4-dehydro-beta-L-fucose  (cytosol)
   Genes: AT1G73250 or EG11788

788. _FCLREDUCT_RXN
   GDP-4-dehydro-beta-L-fucose + NADPH + H+ ⇌ GDP-beta-L-fucose + NADP+  (cytosol)
   Genes: AT1G73250 or EG11788